Transport, periplasmatic in Salmonella enterica subsp enterica serovar Enteritidis str CVM 81 2490 (part 2 of 2)
Subsystem of AGORA2 Salmonella enterica subsp enterica serovar Enteritidis str CVM 81 2490, a genome-scale metabolic model of Salmonella enterica subsp enterica serovar Enteritidis str CVM 81 2490, version 2.01. It holds 406 reactions.

200. Gly-Cys diffusion extracellular to periplasm (GLYCYStex)
   Gly-Cys [extracellular space] <=> Gly-Cys [periplasm]

201. Gly-Cys ABC transporter, periplasmatic (GLYCYSabcpp)
   ATP [cytosol] + Gly-Cys [periplasm] + H2O [cytosol] => ADP [cytosol] + Gly-Cys [cytosol] + H+ [cytosol] + phosphate [cytosol]

202. Glycerol diffusion extracellular to periplasm (GLYCtex)
   Glycerol [extracellular space] <=> Glycerol [periplasm]

203. Glycerol Transport via Channel, periplasmatic (GLYCtpp)
   Glycerol [cytosol] <=> Glycerol [periplasm]

204. Glycyl-L-glutamine diffusion extracellular to periplasm (GLYGLNtex)
   Glycyl-L-glutamine [extracellular space] <=> Glycyl-L-glutamine [periplasm]

205. Glycyl-L-glutamine transport via ABC system, periplasmatic (GLYGLNabcpp)
   ATP [cytosol] + Glycyl-L-glutamine [periplasm] + H2O [cytosol] => ADP [cytosol] + Glycyl-L-glutamine [cytosol] + H+ [cytosol] + phosphate [cytosol]

206. Glycyl-L-glutamate diffusion extracellular to periplasm (GLYGLUtex)
   Glycyl-L-glutamate [extracellular space] <=> Glycyl-L-glutamate [periplasm]

207. Glycyl-L-glutamate transport via ABC system, periplasmatic (GLYGLUabcpp)
   ATP [cytosol] + Glycyl-L-glutamate [periplasm] + H2O [cytosol] => ADP [cytosol] + Glycyl-L-glutamate [cytosol] + H+ [cytosol] + phosphate [cytosol]

208. Glycylleucine diffusion extracellular to periplasm (GLYLEUtex)
   Glycylleucine [extracellular space] <=> Glycylleucine [periplasm]

209. Transport of Glycylleucine by the Apical Pept1 Amino Acid Transporters, periplasmatic (GLYLEUPEPT1tcpp)
   Glycylleucine [periplasm] + H+ [periplasm] => Glycylleucine [cytosol] + H+ [cytosol]

210. Glycyl-L-methionine diffusion extracellular to periplasm (GLYMETtex)
   Glycyl-L-methionine [extracellular space] <=> Glycyl-L-methionine [periplasm]

211. Glycyl-L-methionine transport via ABC system, periplasmatic (GLYMETabcpp)
   ATP [cytosol] + Glycyl-L-methionine [periplasm] + H2O [cytosol] => ADP [cytosol] + Glycyl-L-methionine [cytosol] + H+ [cytosol] + phosphate [cytosol]

212. Glycylphenylalanine diffusion extracellular to periplasm (GLYPHEtex)
   Glycylphenylalanine [extracellular space] <=> Glycylphenylalanine [periplasm]

213. Glycyl-L-phenylalanine transport via ABC system, periplasmatic (GLYPHEabcpp)
   ATP [cytosol] + Glycylphenylalanine [periplasm] + H2O [cytosol] => ADP [cytosol] + Glycylphenylalanine [cytosol] + H+ [cytosol] + phosphate [cytosol]

214. Glycylproline diffusion extracellular to periplasm (GLYPROtex)
   Glycylproline [extracellular space] <=> Glycylproline [periplasm]

215. Glycyl-L-proline transport via ABC system, periplasmatic (GLYPROabcpp)
   ATP [cytosol] + Glycylproline [periplasm] + H2O [cytosol] => ADP [cytosol] + Glycylproline [cytosol] + H+ [cytosol] + phosphate [cytosol]

216. Glycyl-L-tyrosine diffusion extracellular to periplasm (GLYTYRtex)
   Glycyl-L-tyrosine [extracellular space] <=> Glycyl-L-tyrosine [periplasm]

217. Glycyl-L-tyrosine transport via ABC system, periplasmatic (GLYTYRabcpp)
   ATP [cytosol] + Glycyl-L-tyrosine [periplasm] + H2O [cytosol] => ADP [cytosol] + Glycyl-L-tyrosine [cytosol] + H+ [cytosol] + phosphate [cytosol]

218. Glycine diffusion extracellular to periplasm (GLYtex)
   Glycine [extracellular space] <=> Glycine [periplasm]

219. Glycine Reversible Transport via Proton Symport, periplasmatic (GLYt2rpp)
   Glycine [periplasm] + H+ [periplasm] <=> Glycine [cytosol] + H+ [cytosol]

220. Water diffusion extracellular to periplasm (H2Otex)
   H2O [extracellular space] <=> H2O [periplasm]

221. H2O Transport via Diffusion, periplasmatic (H2Otpp)
   H2O [periplasm] <=> H2O [cytosol]

222. Hydrogen sulfide diffusion extracellular to periplasm (H2Stex)
   Hydrogen sulfide [extracellular space] <=> Hydrogen sulfide [periplasm]

223. h2s transport (diffusion), periplasmatic (H2Stpp)
   Hydrogen sulfide [periplasm] <=> Hydrogen sulfide [cytosol]

224. Hexadecanoate (n-C16:0) diffusion extracellular to periplasm (HDCAtex)
   Hexadecanoate (n-C16:0) [extracellular space] <=> Hexadecanoate (n-C16:0) [periplasm]

225. Hexadecanoate transport via proton symport, periplasmatic (HDCAt2pp)
   H+ [periplasm] + Hexadecanoate (n-C16:0) [periplasm] => H+ [cytosol] + Hexadecanoate (n-C16:0) [cytosol]

226. Mercury (Hg+2) ABC transporter, periplasmatic (HG2abcpp)
   ATP [cytosol] + H2O [cytosol] + Hg2+ [cytosol] => ADP [cytosol] + H+ [cytosol] + Hg2+ [periplasm] + phosphate [cytosol]

227. Hg2+ diffusion extracellular to periplasm (HG2tex)
   Hg2+ [extracellular space] <=> Hg2+ [periplasm]

228. L-histidine diffusion extracellular to periplasm (HIS_Ltex)
   L-histidine [extracellular space] <=> L-histidine [periplasm]

229. Transport of L-Histidine by Y+ Transporter, periplasmatic (HISCAT1pp)
   L-histidine [cytosol] <=> L-histidine [periplasm]

230. L-histidine transport via ABC system, periplasmatic (HISabcpp), EC 3.6.3.21
   ATP [cytosol] + H2O [cytosol] + L-histidine [periplasm] => ADP [cytosol] + H+ [cytosol] + L-histidine [cytosol] + phosphate [cytosol]

231. L histidine transport in via proton symport, periplasmatic (HISt2pp)
   H+ [periplasm] + L-histidine [periplasm] => H+ [cytosol] + L-histidine [cytosol]

232. Hypoxanthine diffusion extracellular to periplasm (HXANtex)
   Hypoxanthine [extracellular space] <=> Hypoxanthine [periplasm]

233. Hypoxanthine Transport, periplasmatic (HYXNtpp)
   Hypoxanthine [periplasm] <=> Hypoxanthine [cytosol]

234. proton diffusion extracellular to periplasm (Htex)
   H+ [extracellular space] <=> H+ [periplasm]

235. L-Idonate diffusion extracellular to periplasm (IDON_Ltex)
   L-Idonate [extracellular space] <=> L-Idonate [periplasm]

236. L-idonate transport via proton symport, reversible, periplasmatic (IDONt2rpp), EC 3.6.3
   H+ [periplasm] + L-Idonate [periplasm] <=> H+ [cytosol] + L-Idonate [cytosol]

237. L-isoleucine diffusion extracellular to periplasm (ILE_Ltex)
   L-isoleucine [extracellular space] <=> L-isoleucine [periplasm]

238. L-isoleucine transport via ABC system, periplasmatic (ILEabcpp)
   ATP [cytosol] + H2O [cytosol] + L-isoleucine [periplasm] => ADP [cytosol] + H+ [cytosol] + L-isoleucine [cytosol] + phosphate [cytosol]

239. L-isoleucine reversible transport via proton symport, periplasmatic (ILEt2rpp)
   H+ [periplasm] + L-isoleucine [periplasm] <=> H+ [cytosol] + L-isoleucine [cytosol]

240. Isoniazid diffusion extracellular to periplasm (ISNZDtex)
   Isoniazid [extracellular space] <=> Isoniazid [periplasm]

241. Isoniazid permease, periplasmatic (ISNZDppp)
   Isoniazid [periplasm] <=> Isoniazid [cytosol]

242. potassium diffusion extracellular to periplasm (Ktex)
   potassium [extracellular space] <=> potassium [periplasm]

243. potassium transport via uniport reversible (facilitated diffusion), periplasmatic (Kt1rpp)
   potassium [periplasm] <=> potassium [cytosol]

244. potassium proton antiporter irreversible, periplasmatic (Kt3pp)
   H+ [periplasm] + potassium [cytosol] => H+ [cytosol] + potassium [periplasm]

245. D-lactate diffusion extracellular to periplasm (LAC_Dtex)
   D-lactate [extracellular space] <=> D-lactate [periplasm]

246. D-Lactate Transport via Proton Symport, periplasmatic (D_LACt2pp)
   H+ [periplasm] + D-lactate [periplasm] <=> H+ [cytosol] + D-lactate [cytosol]

247. L-lactate diffusion extracellular to periplasm (LAC_Ltex)
   L-lactate [extracellular space] <=> L-lactate [periplasm]

248. L-Lactate Reversible Transport via Proton Symport, periplasmatic (L_LACt2rpp)
   H+ [periplasm] + L-lactate [periplasm] <=> H+ [cytosol] + L-lactate [cytosol]

249. L-leucine diffusion extracellular to periplasm (LEU_Ltex)
   L-leucine [extracellular space] <=> L-leucine [periplasm]

250. L-leucine transport via ABC system, periplasmatic (LEUabcpp)
   ATP [cytosol] + H2O [cytosol] + L-leucine [periplasm] => ADP [cytosol] + H+ [cytosol] + L-leucine [cytosol] + phosphate [cytosol]

251. L-leucine reversible transport via proton symport, periplasmatic (LEUt2rpp)
   H+ [periplasm] + L-leucine [periplasm] <=> H+ [cytosol] + L-leucine [cytosol]

252. Maltohexaose diffusion extracellular to periplasm (MALTHXtex)
   Maltohexaose [extracellular space] <=> Maltohexaose [periplasm]

253. maltohexaose transport via ABC system, periplasmatic (MALTHXabcpp)
   ATP [cytosol] + H2O [cytosol] + Maltohexaose [periplasm] => ADP [cytosol] + H+ [cytosol] + Maltohexaose [cytosol] + phosphate [cytosol]

254. maltotriose diffusion extracellular to periplasm (MALTTRtex)
   maltotriose [extracellular space] <=> maltotriose [periplasm]

255. Maltotriose transport via ABC system, periplasmatic (MALTTRabcpp), EC 3.6.3
   ATP [cytosol] + H2O [cytosol] + maltotriose [periplasm] => ADP [cytosol] + H+ [cytosol] + maltotriose [cytosol] + phosphate [cytosol]

256. Maltose diffusion extracellular to periplasm (MALTtex)
   Maltose [extracellular space] <=> Maltose [periplasm]

257. maltose transport via ABC system, periplasmatic (MALTabcpp), EC 3.6.3.19
   ATP [cytosol] + H2O [cytosol] + Maltose [periplasm] => ADP [cytosol] + H+ [cytosol] + Maltose [cytosol] + phosphate [cytosol]

258. maltose transport via PEP:Pyr PTS, periplasmatic (MALTptspp)
   Maltose [periplasm] + Phosphoenolpyruvate [cytosol] => Maltose 6-phosphate [cytosol] + Pyruvate [cytosol]

259. (S)-malate(2-) diffusion extracellular to periplasm (MAL_Ltex)
   L-malate [extracellular space] <=> L-malate [periplasm]

260. na1[c]/malate symporter, periplasmatic (MALNAtpp)
   L-malate [periplasm] + Sodium [periplasm] <=> L-malate [cytosol] + Sodium [cytosol]

261. L-malate reversible transport via proton symport, periplasmatic (MALt2rpp)
   H+ [periplasm] + L-malate [periplasm] <=> H+ [cytosol] + L-malate [cytosol]

262. Malate transport via proton symport (2 H), periplasmatic (MALt2_2pp)
   2 H+ [periplasm] + L-malate [periplasm] => 2 H+ [cytosol] + L-malate [cytosol]

263. D-Mannose 6-phosphate diffusion extracellular to periplasm (MAN6Ptex)
   D-Mannose 6-phosphate [extracellular space] <=> D-Mannose 6-phosphate [periplasm]

264. Mannose-6-phosphate transport via phosphate antiport, periplasmatic (MAN6Pt6_2pp)
   D-Mannose 6-phosphate [periplasm] + 2 phosphate [cytosol] => D-Mannose 6-phosphate [cytosol] + 2 phosphate [periplasm]

265. mannotriose (beta-1,4) diffusion extracellular to periplasm (MANTRtex)
   mannotriose (beta-1,4) [extracellular space] <=> mannotriose (beta-1,4) [periplasm]

266. mannotriose transport via ABC transporter, periplasmatic (MANTRabcpp)
   ATP [cytosol] + H2O [cytosol] + mannotriose (beta-1,4) [periplasm] => ADP [cytosol] + H+ [cytosol] + mannotriose (beta-1,4) [cytosol] + phosphate [cytosol]

267. D-Mannose diffusion extracellular to periplasm (MANtex)
   D-Mannose [extracellular space] <=> D-Mannose [periplasm]

268. mannose transport via ABC transporter, periplasmatic (MANabcpp)
   ATP [cytosol] + H2O [cytosol] + D-Mannose [periplasm] => ADP [cytosol] + H+ [cytosol] + D-Mannose [cytosol] + phosphate [cytosol]

269. D-mannose transport via PEP:Pyr PTS, periplasmatic (MANptspp)
   D-Mannose [periplasm] + Phosphoenolpyruvate [cytosol] => D-Mannose 6-phosphate [cytosol] + Pyruvate [cytosol]

270. Melibiose diffusion extracellular to periplasm (MELIBtex)
   Melibiose [extracellular space] <=> Melibiose [periplasm]

271. melibiose transport via ABC system (import), periplasmatic (MELIBabcpp)
   ATP [cytosol] + H2O [cytosol] + Melibiose [periplasm] => ADP [cytosol] + H+ [cytosol] + Melibiose [cytosol] + phosphate [cytosol]

272. Melibiose transport in via symport, reversible, periplasmatic (MELIBt2rpp)
   H+ [periplasm] + Melibiose [periplasm] <=> H+ [cytosol] + Melibiose [cytosol]

273. methanol diffusion extracellular to periplasm (MEOHtex)
   methanol [extracellular space] <=> methanol [periplasm]

274. Methanol Diffusion, periplasmatic (MEOHt2pp)
   methanol [periplasm] <=> methanol [cytosol]

275. L-methionyl-L-alanine diffusion extracellular to periplasm (METALAtex)
   L-methionyl-L-alanine [extracellular space] <=> L-methionyl-L-alanine [periplasm]

276. L-methionyl-L-alanine transport via ABC system, periplasmatic (METALAabcpp)
   ATP [cytosol] + H2O [cytosol] + L-methionyl-L-alanine [periplasm] => ADP [cytosol] + H+ [cytosol] + L-methionyl-L-alanine [cytosol] + phosphate [cytosol]

277. L-methionine-R-sulfoxide diffusion extracellular to periplasm (METSOX_R_Ltex)
   L-methionine-R-sulfoxide [extracellular space] <=> L-methionine-R-sulfoxide [periplasm]

278. L-methionine R-oxide transport via ABC system, periplasmatic (METSOX2abcpp)
   ATP [cytosol] + H2O [cytosol] + L-methionine-R-sulfoxide [periplasm] => ADP [cytosol] + H+ [cytosol] + L-methionine-R-sulfoxide [cytosol] + phosphate [cytosol]

279. L-Methionine Sulfoxide diffusion extracellular to periplasm (METSOX_S_Ltex)
   L-Methionine Sulfoxide [extracellular space] <=> L-Methionine Sulfoxide [periplasm]

280. L-methionine S-oxide transport via ABC system, periplasmatic (METSOX1abcpp)
   ATP [cytosol] + H2O [cytosol] + L-Methionine Sulfoxide [periplasm] => ADP [cytosol] + H+ [cytosol] + L-Methionine Sulfoxide [cytosol] + phosphate [cytosol]

281. D-Methionine diffusion extracellular to periplasm (MET_Dtex)
   D-Methionine [extracellular space] <=> D-Methionine [periplasm]

282. D-methionine transport via ABC system, periplasmatic (METDabcpp)
   ATP [cytosol] + H2O [cytosol] + D-Methionine [periplasm] => ADP [cytosol] + H+ [cytosol] + D-Methionine [cytosol] + phosphate [cytosol]

283. L-methionine diffusion extracellular to periplasm (MET_Ltex)
   L-methionine [extracellular space] <=> L-methionine [periplasm]

284. L-methionine transport via ABC system, periplasmatic (METabcpp)
   ATP [cytosol] + H2O [cytosol] + L-methionine [periplasm] => ADP [cytosol] + H+ [cytosol] + L-methionine [cytosol] + phosphate [cytosol]

285. magnesium diffusion extracellular to periplasm (MG2tex)
   magnesium [extracellular space] <=> magnesium [periplasm]

286. magnesium transport via ABC system, periplasmatic (MG2abcpp)
   ATP [cytosol] + H2O [cytosol] + magnesium [periplasm] => ADP [cytosol] + H+ [cytosol] + magnesium [cytosol] + phosphate [cytosol]

287. magnesium transport in/out via permease (no H+), periplasmatic (MGt5pp)
   magnesium [cytosol] <=> magnesium [periplasm]

288. Menaquinone Secretion/ Uptake (Menaquinone 8), periplasmatic (MK8tpp)
   Menaquinone 8 [cytosol] <=> Menaquinone 8 [periplasm]

289. Menaquinone 8 diffusion extracellular to periplasm (MQN8tex)
   Menaquinone 8 [extracellular space] <=> Menaquinone 8 [periplasm]

290. Mn2+ diffusion extracellular to periplasm (MN2tex)
   Mn2+ [extracellular space] <=> Mn2+ [periplasm]

291. manganese transport via ABC system, periplasmatic (MNabcpp)
   ATP [cytosol] + H2O [cytosol] + Mn2+ [periplasm] => ADP [cytosol] + H+ [cytosol] + Mn2+ [cytosol] + phosphate [cytosol]

292. manganese transport in via proton symport, periplasmatic (MNt2pp)
   H+ [periplasm] + Mn2+ [periplasm] => H+ [cytosol] + Mn2+ [cytosol]

293. D-Mannitol diffusion extracellular to periplasm (MNLtex)
   D-Mannitol [extracellular space] <=> D-Mannitol [periplasm]

294. mannitol transport via PEP:Pyr PTS, periplasmatic (MNLptspp)
   D-Mannitol [periplasm] + Phosphoenolpyruvate [cytosol] => D-Mannitol 1-phosphate [cytosol] + Pyruvate [cytosol]

295. Sodium diffusion extracellular to periplasm (NA1tex)
   Sodium [extracellular space] <=> Sodium [periplasm]

296. sodium transport out via proton antiport, periplasmatic (NAt3pp)
   H+ [periplasm] + Sodium [cytosol] => H+ [cytosol] + Sodium [periplasm]

297. Nitrosochloramphenicol diffusion extracellular to periplasm (NCHLPHNCLtex)
   Nitrosochloramphenicol [extracellular space] <=> Nitrosochloramphenicol [periplasm]

298. Transport of Ammonium ion, periplasmatic (NH4tbpp)
   Ammonium [periplasm] <=> Ammonium [cytosol]

299. Ammonium diffusion extracellular to periplasm (NH4tex)
   Ammonium [extracellular space] <=> Ammonium [periplasm]

300. nickel diffusion extracellular to periplasm (NI2tex)
   nickel [extracellular space] <=> nickel [periplasm]

301. nickel transport via ABC system, periplasmatic (NIabcpp)
   ATP [cytosol] + H2O [cytosol] + nickel [periplasm] => ADP [cytosol] + H+ [cytosol] + nickel [cytosol] + phosphate [cytosol]

302. NMN diffusion extracellular to periplasm (NMNtex)
   NMN [extracellular space] <=> NMN [periplasm]

303. NMN permease, periplasmatic (NMNPpp)
   NMN [periplasm] => NMN [cytosol]

304. Nitrite diffusion extracellular to periplasm (NO2tex)
   Nitrite [extracellular space] <=> Nitrite [periplasm]

305. nitrite transport in via proton symport, irreversible, periplasmatic (NO2t2pp)
   H+ [periplasm] + Nitrite [periplasm] => H+ [cytosol] + Nitrite [cytosol]

306. nitrate transport in via nitrite antiport, periplasmatic (NO3t7pp)
   Nitrite [cytosol] + Nitrate [periplasm] => Nitrite [periplasm] + Nitrate [cytosol]

307. Nitrate diffusion extracellular to periplasm (NO3tex)
   Nitrate [extracellular space] <=> Nitrate [periplasm]

308. nitrate transport in via proton symport, periplasmatic (NO3t2pp)
   H+ [periplasm] + Nitrate [periplasm] => H+ [cytosol] + Nitrate [cytosol]

309. Nitrazepam, Benzalin, Neozepam diffusion extracellular to periplasm (NZPtex)
   Nitrazepam, Benzalin, Neozepam [extracellular space] <=> Nitrazepam, Benzalin, Neozepam [periplasm]

310. O2 transport in via diffusion, periplasmatic (O2t5ipp)
   O2 [periplasm] => O2 [cytosol]

311. O2 diffusion extracellular to periplasm (O2tex)
   O2 [extracellular space] <=> O2 [periplasm]

312. Oxaloacetate diffusion extracellular to periplasm (OAAtex), EC 5.3.2.2
   Oxaloacetate [extracellular space] <=> Oxaloacetate [periplasm]

313. Oxaloacetate transport in via proton symport reversible, periplasmatic (OAAt2rpp)
   H+ [periplasm] + Oxaloacetate [periplasm] <=> H+ [cytosol] + Oxaloacetate [cytosol]

314. octadecanoate (n-C18:0) diffusion extracellular to periplasm (OCDCAtex)
   octadecanoate (n-C18:0) [extracellular space] <=> octadecanoate (n-C18:0) [periplasm]

315. Octadecanoate transport via proton symport, periplasmatic (OCDCAt2pp)
   H+ [periplasm] + octadecanoate (n-C18:0) [periplasm] => H+ [cytosol] + octadecanoate (n-C18:0) [cytosol]

316. Oxalate secretion by diffusion, periplasmatic (OXAtepp)
   oxalate(2-) [cytosol] => oxalate(2-) [periplasm]

317. oxalate(2-) diffusion extracellular to periplasm (OXAtex)
   oxalate(2-) [extracellular space] <=> oxalate(2-) [periplasm]

318. Lead diffusion extracellular to periplasm (PBtex)
   Lead [extracellular space] <=> Lead [periplasm]

319. Lead (Pb+2) ABC transporter, periplasmatic (PBtpp)
   ATP [cytosol] + H2O [cytosol] + Lead [cytosol] => ADP [cytosol] + H+ [cytosol] + Lead [periplasm] + phosphate [cytosol]

320. p-Cresol diffusion extracellular to periplasm (PCRESOLtex)
   p-Cresol [extracellular space] <=> p-Cresol [periplasm]

321. p-cresol transport via proton symport, periplasmatic (PCRESOLt2rpp)
   H+ [periplasm] + p-Cresol [periplasm] <=> H+ [cytosol] + p-Cresol [cytosol]

322. Protoheme diffusion extracellular to periplasm (PHEMEtex)
   Protoheme [extracellular space] <=> Protoheme [periplasm]

323. Heme transport via ABC system, periplasmatic (HEMEtipp)
   ATP [cytosol] + H2O [cytosol] + Protoheme [periplasm] => ADP [cytosol] + H+ [cytosol] + Protoheme [cytosol] + phosphate [cytosol]

324. L-phenylalanine diffusion extracellular to periplasm (PHE_Ltex)
   L-phenylalanine [extracellular space] <=> L-phenylalanine [periplasm]

325. L-phenylalanine transport via proton symport, periplasmatic (PHEt2pp)
   H+ [periplasm] + L-phenylalanine [periplasm] => H+ [cytosol] + L-phenylalanine [cytosol]

326. Transport of L-Phenylalanine  via Diffusion, periplasmatic (PHEtecpp)
   L-phenylalanine [periplasm] <=> L-phenylalanine [cytosol]

327. Pimelate diffusion extracellular to periplasm (PIMEtex)
   Pimelate [extracellular space] <=> Pimelate [periplasm]

328. pimelate transport via diffusion, reversible, periplasmatic (PIMEtrpp)
   Pimelate [periplasm] <=> Pimelate [cytosol]

329. phosphate transport via ABC system, periplasmatic (PIabcpp)
   ATP [cytosol] + H2O [cytosol] + phosphate [periplasm] => ADP [cytosol] + H+ [cytosol] + 2 phosphate [cytosol]

330. PIt6b irreversible, periplasmatic (PIt6bipp)
   H+ [periplasm] + phosphate [periplasm] => H+ [cytosol] + phosphate [cytosol]

331. PIt7ir, periplasmatic (PIt7irpp)
   3 Sodium [periplasm] + phosphate [periplasm] => 3 Sodium [cytosol] + phosphate [cytosol]

332. hydrogenphosphate diffusion extracellular to periplasm (PItex)
   phosphate [extracellular space] <=> phosphate [periplasm]

333. (R)-Pantothenate diffusion extracellular to periplasm (PNTO_Rtex)
   (R)-Pantothenate [extracellular space] <=> (R)-Pantothenate [periplasm]

334. Pantothenate sodium symporter, periplasmatic (PNTOt4pp)
   Sodium [periplasm] + (R)-Pantothenate [periplasm] => Sodium [cytosol] + (R)-Pantothenate [cytosol]

335. Propionate transport via proton symport reversible, periplasmatic (PPAt2rpp)
   H+ [cytosol] + Propionate [cytosol] <=> H+ [periplasm] + Propionate [periplasm]

336. propionate diffusion extracellular to periplasm (PPAtex)
   Propionate [extracellular space] <=> Propionate [periplasm]

337. Diphosphate export via proton symport, periplasmatic (PPIt2epp)
   H+ [cytosol] + Diphosphate [cytosol] => H+ [periplasm] + Diphosphate [periplasm]

338. Diphosphate diffusion extracellular to periplasm (PPItex)
   Diphosphate [extracellular space] <=> Diphosphate [periplasm]

339. Phenylpropanoate diffusion extracellular to periplasm (PPPNtex)
   Phenylpropanoate [extracellular space] <=> Phenylpropanoate [periplasm]

340. 3-phenylpropionate transport via proton symport, reversible, periplasmatic (PPPNt2rpp)
   H+ [periplasm] + Phenylpropanoate [periplasm] <=> H+ [cytosol] + Phenylpropanoate [cytosol]

341. L-proline diffusion extracellular to periplasm (PRO_Ltex)
   L-proline [extracellular space] <=> L-proline [periplasm]

342. Transport of Proline via Pat4, periplasmatic (PROPAT4tepp)
   L-proline [periplasm] <=> L-proline [cytosol]

343. L-proline transport via ABC system, periplasmatic (PROabcpp)
   ATP [cytosol] + H2O [cytosol] + L-proline [periplasm] => ADP [cytosol] + H+ [cytosol] + phosphate [cytosol] + L-proline [cytosol]

344. L proline transport in via proton symport, periplasmatic (PROt2pp)
   H+ [periplasm] + L-proline [periplasm] => H+ [cytosol] + L-proline [cytosol]

345. Na+/Proline-L Symporter, periplasmatic (PROt4pp)
   Sodium [periplasm] + L-proline [periplasm] => Sodium [cytosol] + L-proline [cytosol]

346. Putrescine diffusion extracellular to periplasm (PTRCtex)
   Putrescine [extracellular space] <=> Putrescine [periplasm]

347. Putrescine-ABC transport, periplasmatic (PTRCabcpp), EC 3.6.3.31
   ATP [cytosol] + H2O [cytosol] + Putrescine [periplasm] => ADP [cytosol] + H+ [cytosol] + phosphate [cytosol] + Putrescine [cytosol]

348. putrescine transport in via proton symport, periplasmatic (PTRCt2pp)
   H+ [periplasm] + Putrescine [periplasm] => H+ [cytosol] + Putrescine [cytosol]

349. pyruvate diffusion extracellular to periplasm (PYRtex)
   Pyruvate [extracellular space] <=> Pyruvate [periplasm]

350. Riboflavin diffusion extracellular to periplasm (RIBFLVtex)
   Riboflavin [extracellular space] <=> Riboflavin [periplasm]

351. riboflavin transport in via proton symport reversible, periplasmatic (RIBFLVt2rpp)
   H+ [periplasm] + Riboflavin [periplasm] <=> H+ [cytosol] + Riboflavin [cytosol]

352. D-ribose diffusion extracellular to periplasm (RIB_Dtex)
   D-ribose [extracellular space] <=> D-ribose [periplasm]

353. D-ribose transport via ABC system, periplasmatic (RIBabcpp), EC 3.6.3.17
   ATP [cytosol] + H2O [cytosol] + D-ribose [periplasm] => ADP [cytosol] + H+ [cytosol] + phosphate [cytosol] + D-ribose [cytosol]

354. D-ribose transport out via ABC system, periplasmatic (RIBABCtepp)
   ATP [cytosol] + H2O [cytosol] + D-ribose [cytosol] => ADP [cytosol] + H+ [cytosol] + phosphate [cytosol] + D-ribose [periplasm]

355. L-Rhamnose diffusion extracellular to periplasm (RMNtex)
   L-Rhamnose [extracellular space] <=> L-Rhamnose [periplasm]

356. L-rhamnose transport via proton symport, periplasmatic (RMNt2pp)
   H+ [periplasm] + L-Rhamnose [periplasm] <=> H+ [cytosol] + L-Rhamnose [cytosol]

357. Salicin diffusion extracellular to periplasm (SALCNtex)
   Salicin [extracellular space] <=> Salicin [periplasm]

358. salicin transport via PEP:Pyr PTS, periplasmatic (SALCptspp)
   Phosphoenolpyruvate [cytosol] + Salicin [periplasm] => Pyruvate [cytosol] + Salicin 6-phosphate [cytosol]

359. D-glucitol diffusion extracellular to periplasm (SBT_Dtex)
   D-glucitol [extracellular space] <=> D-glucitol [periplasm]

360. D sorbitol transport via PEPPyr PTS, periplasmatic (SBTptspp)
   Phosphoenolpyruvate [cytosol] + D-glucitol [periplasm] => Pyruvate [cytosol] + D-Sorbitol 6-phosphate [cytosol]

361. D sorbitol transport in via proton symport, periplasmatic (SBTt6pp)
   H+ [periplasm] + D-glucitol [periplasm] <=> H+ [cytosol] + D-glucitol [cytosol]

362. selenite diffusion extracellular to periplasm (SELNItex)
   selenite [extracellular space] <=> selenite [periplasm]

363. selenate diffusion extracellular to periplasm (SELtex)
   selenate [extracellular space] <=> selenate [periplasm]

364. D-serine diffusion extracellular to periplasm (SER_Dtex)
   D-serine [extracellular space] <=> D-serine [periplasm]

365. d_Serine transport via proton symport, periplasmatic (DSERt2rpp)
   H+ [periplasm] + D-serine [periplasm] <=> H+ [cytosol] + D-serine [cytosol]

366. L-serine diffusion extracellular to periplasm (SER_Ltex)
   L-serine [extracellular space] <=> L-serine [periplasm]

367. Major Facilitator (Mfs) Tcdb:2.A.18.8.1, periplasmatic (r2471pp)
   H+ [periplasm] + L-serine [periplasm] => H+ [cytosol] + L-serine [cytosol]

368. Major Facilitator (Mfs) Tcdb:2.A.1.44.1, periplasmatic (r2526pp)
   L-serine [periplasm] <=> L-serine [cytosol]

369. Siroheme diffusion extracellular to periplasm (SHEMEtex)
   Siroheme [extracellular space] <=> Siroheme [periplasm]

370. Siroheme transport via ABC system, periplasmatic (SHEMEabcpp)
   ATP [cytosol] + H2O [cytosol] + Siroheme [periplasm] => ADP [cytosol] + H+ [cytosol] + phosphate [cytosol] + Siroheme [cytosol]

371. sulfate diffusion extracellular to periplasm (SO4tex)
   sulfate [extracellular space] <=> sulfate [periplasm]

372. sulfate transport via ABC system, periplasmatic (SULabcpp), EC 3.6.3.25
   ATP [cytosol] + H2O [cytosol] + sulfate [periplasm] => ADP [cytosol] + H+ [cytosol] + phosphate [cytosol] + sulfate [cytosol]

373. Spermidine diffusion extracellular to periplasm (SPMDtex)
   Spermidine [extracellular space] <=> Spermidine [periplasm]

374. spermidine transport via ABC system, periplasmatic (SPMDabcpp), EC 3.6.3.31
   ATP [cytosol] + H2O [cytosol] + Spermidine [periplasm] => ADP [cytosol] + H+ [cytosol] + phosphate [cytosol] + Spermidine [cytosol]

375. Sucrose diffusion extracellular to periplasm (SUCRtex)
   Sucrose [extracellular space] <=> Sucrose [periplasm]

376. sucrose transport via PEP:Pyr PTS, periplasmatic (SUCptspp)
   Phosphoenolpyruvate [cytosol] + Sucrose [periplasm] => Pyruvate [cytosol] + Sucrose 6-phosphate [cytosol]

377. Thiamin diffusion extracellular to periplasm (THMtex)
   Thiamin [extracellular space] <=> Thiamin [periplasm]

378. thiamine transport via ABC system, periplasmatic (THMabcpp)
   ATP [cytosol] + H2O [cytosol] + Thiamin [periplasm] => ADP [cytosol] + H+ [cytosol] + phosphate [cytosol] + Thiamin [cytosol]

379. L-threonine diffusion extracellular to periplasm (THR_Ltex)
   L-threonine [extracellular space] <=> L-threonine [periplasm]

380. L-threonine reversible transport via proton symport, periplasmatic (THRt2rpp)
   H+ [periplasm] + L-threonine [periplasm] <=> H+ [cytosol] + L-threonine [cytosol]

381. Trimethylamine N-oxide diffusion extracellular to periplasm (TMAOtex)
   Trimethylamine N-oxide [extracellular space] <=> Trimethylamine N-oxide [periplasm]

382. trimethylamine diffusion extracellular to periplasm (TMAtex)
   trimethylamine [extracellular space] <=> trimethylamine [periplasm]

383. Trehalose diffusion extracellular to periplasm (TREtex)
   Trehalose [extracellular space] <=> Trehalose [periplasm]

384. trehalose transport via PEP:Pyr PTS, periplasmatic (TREptspp), EC 2.7.1.69
   Phosphoenolpyruvate [cytosol] + Trehalose [periplasm] => Pyruvate [cytosol] + alpha,alpha-Trehalose 6-phosphate [cytosol]

385. L-tryptophan diffusion extracellular to periplasm (TRP_Ltex)
   L-tryptophan [extracellular space] <=> L-tryptophan [periplasm]

386. L-tryptophan reversible transport via proton symport, periplasmatic (TRPt2rpp)
   H+ [periplasm] + L-tryptophan [periplasm] <=> H+ [cytosol] + L-tryptophan [cytosol]

387. thiosulfate(2-) diffusion extracellular to periplasm (TSULtex)
   thiosulfate(2-) [extracellular space] <=> thiosulfate(2-) [periplasm]

388. thiosulfate transport via ABC system, periplasmatic (TSULabcpp), EC 3.6.3.25
   ATP [cytosol] + H2O [cytosol] + thiosulfate(2-) [periplasm] => ADP [cytosol] + H+ [cytosol] + phosphate [cytosol] + thiosulfate(2-) [cytosol]

389. tetradecanoate (n-C14:0) diffusion extracellular to periplasm (TTDCAtex)
   tetradecanoate (n-C14:0) [extracellular space] <=> tetradecanoate (n-C14:0) [periplasm]

390. Tetradecanoate transport via proton symport, periplasmatic (TTDCAt2pp)
   H+ [periplasm] + tetradecanoate (n-C14:0) [periplasm] => H+ [cytosol] + tetradecanoate (n-C14:0) [cytosol]

391. L-tyrosine diffusion extracellular to periplasm (TYR_Ltex)
   L-tyrosine [extracellular space] <=> L-tyrosine [periplasm]

392. L-tyrosine reversible transport via proton symport, periplasmatic (TYRt2rpp)
   H+ [periplasm] + L-tyrosine [periplasm] <=> H+ [cytosol] + L-tyrosine [cytosol]

393. uracil diffusion extracellular to periplasm (URAtex)
   uracil [extracellular space] <=> uracil [periplasm]

394. uracil transport in via proton symport, periplasmatic (URAt2pp)
   H+ [periplasm] + uracil [periplasm] => H+ [cytosol] + uracil [cytosol]

395. L-valine diffusion extracellular to periplasm (VAL_Ltex)
   L-valine [extracellular space] <=> L-valine [periplasm]

396. L-valine transport via ABC system, periplasmatic (VALabcpp)
   ATP [cytosol] + H2O [cytosol] + L-valine [periplasm] => ADP [cytosol] + H+ [cytosol] + phosphate [cytosol] + L-valine [cytosol]

397. L-valine reversible transport via proton symport, periplasmatic (VALt2rpp)
   H+ [periplasm] + L-valine [periplasm] <=> H+ [cytosol] + L-valine [cytosol]

398. Xanthine diffusion extracellular to periplasm (XANtex)
   Xanthine [extracellular space] <=> Xanthine [periplasm]

399. xanthine transport in via proton symport, periplasmatic (XANt2pp)
   H+ [periplasm] + Xanthine [periplasm] => H+ [cytosol] + Xanthine [cytosol]

400. xanthosine diffusion extracellular to periplasm (XTSNtex)
   xanthosine [extracellular space] <=> xanthosine [periplasm]

401. Xanthosine transport via proton symport (periplasm), periplasmatic (XTSNt2rpp)
   H+ [periplasm] + xanthosine [periplasm] <=> H+ [cytosol] + xanthosine [cytosol]

402. aldehydo-D-xylose diffusion extracellular to periplasm (XYL_Dtex)
   aldehydo-D-xylose [extracellular space] <=> aldehydo-D-xylose [periplasm]

403. D-xylose transport via ABC system, periplasmatic (XYLabcpp)
   ATP [cytosol] + H2O [cytosol] + aldehydo-D-xylose [periplasm] => ADP [cytosol] + H+ [cytosol] + phosphate [cytosol] + aldehydo-D-xylose [cytosol]

404. D-Xylose Reversible Transport, periplasmatic (XYLtpp)
   aldehydo-D-xylose [periplasm] <=> aldehydo-D-xylose [cytosol]

405. Zinc diffusion extracellular to periplasm (ZN2tex)
   Zinc [extracellular space] <=> Zinc [periplasm]

406. zinc transport via ABC system, periplasmatic (ZNabcpp), EC 3.6.3.5
   ATP [cytosol] + H2O [cytosol] + Zinc [periplasm] => ADP [cytosol] + H+ [cytosol] + phosphate [cytosol] + Zinc [cytosol]